Serinicoccus-marinus (paromita98/RECONSTRUCTION-OF-GENOME-SCALE-METABOLIC-MODEL): TCA cycle III (animals)
Organism: Serinicoccus marinus
24 reactions and 8 genes.

1. (S)-malate:NAD+ oxidoreductase, EC 1.1.1.37
   NAD + L-Malate <=> H+ + NADH + Oxaloacetate  (cytosol)
   Genes: NZ_CP043808_1_2308099_2309085

2. acetyl-CoA:oxaloacetate C-acetyltransferase (thioester-hydrolysing), EC 2.3.3.3, 2.3.3.16, 2.3.3.1, 4.1.3.7
   H2O + Acetyl-CoA + Oxaloacetate => H+ + CoA + Citrate  (cytosol)
   Genes: NZ_CP043808_1_69723_70835

3. citrate hydroxymutase, EC 4.2.1.3, 4.2.1.4
   Citrate <=> Isocitrate  (cytosol)
   Genes: NZ_CP043808_1_1453681_1456494

4. Isocitrate:NAD+ oxidoreductase (decarboxylating), EC 1.1.1.286, 1.1.1.41
   NAD + Isocitrate => CO2 + NADH + 2-Oxoglutarate  (cytosol)

5. isocitrate hydro-lyase (cis-aconitate-forming), EC 4.2.1.3, 4.2.1.4
   Isocitrate <=> H2O + cis-Aconitate  (cytosol)
   Genes: NZ_CP043808_1_1453681_1456494

6. citrate hydro-lyase (cis-aconitate-forming), EC 4.2.1.3, 4.2.1.4
   Citrate <=> H2O + cis-Aconitate  (cytosol)
   Genes: NZ_CP043808_1_1453681_1456494

7. isocitrate hydro-lyase (cis-aconitate-forming), EC 4.2.1.3, 4.2.1.4
   D-threo-Isocitric acid <=> H2O + cis-Aconitate  (cytosol)
   Genes: NZ_CP043808_1_1453681_1456494

8. isocitrate hydro-lyase (cis-aconitate-forming), EC 4.2.1.3, 4.2.1.4
   D-erythro-Isocitric acid <=> H2O + cis-Aconitate  (cytosol)
   Genes: NZ_CP043808_1_1453681_1456494

9. citrate hydroxymutase, EC 4.2.1.3, 4.2.1.4
   Citrate <=> D-threo-Isocitric acid  (cytosol)
   Genes: NZ_CP043808_1_1453681_1456494

10. isocitrate dehydrogenase (NAD+), EC 1.1.1.286, 1.1.1.41
   NAD + D-threo-Isocitric acid => CO2 + NADH + 2-Oxoglutarate  (cytosol)

11. citrate hydroxymutase, EC 4.2.1.3, 4.2.1.4
   Citrate <=> D-erythro-Isocitric acid  (cytosol)
   Genes: NZ_CP043808_1_1453681_1456494

12. (S)-malate hydro-lyase (fumarate-forming), EC 4.2.1.2
   L-Malate <=> H2O + Fumarate  (cytosol)
   Genes: NZ_CP043808_1_2001042_2002412

13. fumarate reductase, EC 1.3.5.1
   Fumarate + Menaquinol 8 => Succinate + Menaquinone 8  (cytosol)
   Genes: NZ_CP043808_1_520399_521127

14. Succinate:CoA ligase (ADP-forming), EC 6.2.1.5
   ATP + CoA + Succinate <=> Phosphate + ADP + Succinyl-CoA  (cytosol)
   Genes: NZ_CP043808_1_2319720_2318845 and NZ_CP043808_1_2320942_2319800

15. Succinate:CoA ligase (GDP-forming), EC 6.2.1.4
   CoA + GTP + Succinate => Phosphate + GDP + Succinyl-CoA  (cytosol)
   Genes: NZ_CP043808_1_2319714_2318851 and NZ_CP043808_1_2320942_2319800

16. Succinate:CoA ligase (IDP-forming), EC 6.2.1.4
   CoA + Succinate + ITP => Phosphate + Succinyl-CoA + IDP  (cytosol)
   Genes: NZ_CP043808_1_2319714_2318851 and NZ_CP043808_1_2320942_2319800

17. Itaconate:CoA ligase (IDP-forming), EC 6.2.1.4
   H+ + CoA + ITP + Itaconate <=> Phosphate + IDP + Itaconyl-CoA  (cytosol)
   Genes: NZ_CP043808_1_2319714_2318851 and NZ_CP043808_1_2320942_2319800

18. Itaconate:CoA ligase (ADP-forming), EC 6.2.1.5
   H+ + ATP + CoA + Itaconate <=> Phosphate + ADP + Itaconyl-CoA  (cytosol)
   Genes: NZ_CP043808_1_2319720_2318845 and NZ_CP043808_1_2320942_2319800

19. Itaconate:CoA ligase (GDP-forming), EC 6.2.1.4
   H+ + CoA + GTP + Itaconate <=> Phosphate + GDP + Itaconyl-CoA  (cytosol)
   Genes: NZ_CP043808_1_2319714_2318851 and NZ_CP043808_1_2320942_2319800

20. fumarate reductase complex (i.e. FRD, involved in anaerobic respiration, repressed in aerobic respiration), EC 1.3.5.1
   Succinate + Ubiquinone-8 => Fumarate + Ubiquinol-8  (cytosol)

21. fumarate reductase, EC 1.3.5.1
   Fumarate + 2-Demethylmenaquinol 8 => Succinate + 2-Demethylmenaquinone 8  (cytosol)
   Genes: NZ_CP043808_1_520399_521127

22. Succinic dehydrogenase, EC 1.3.5.1
   Succinate + Ubiquinone-6 => Fumarate + Ubiquinol-6  (cytosol)

23. succinate dehydrogenase (menaquinol 7:0 proton), EC 1.3.5.1
   Fumarate [cytosol] + mql7 [extracellular space] <=> Succinate [cytosol] + Menaquinone 7 [extracellular space]
   Genes: NZ_CP043808_1_520399_521127

24. succinate dehydrogenase (methylmenaquinol 7: 0proton), EC 1.3.5.1
   Fumarate [cytosol] + methymenaquinol 7 [extracellular space] => Succinate [cytosol] + methylmenaquinone 7 [extracellular space]
   Genes: NZ_CP043808_1_520399_521127

Genes: NZ_CP043808_1_2308099_2309085, NZ_CP043808_1_69723_70835, NZ_CP043808_1_2319720_2318845, NZ_CP043808_1_2320942_2319800, NZ_CP043808_1_2319714_2318851, NZ_CP043808_1_2001042_2002412, NZ_CP043808_1_1453681_1456494, NZ_CP043808_1_520399_521127